One subsystem of AGORA2 Salmonella enterica subsp enterica serovar Enteritidis str CDC 2010K 1566, a genome-scale metabolic model of Salmonella enterica subsp enterica serovar Enteritidis str CDC 2010K 1566, version 2.01: 13 reactions and 13 genes.

- 3-Amino-2-oxopropyl phosphate + 1-deoxy-D-xylulose 5-phosphate -> 2 Water + proton + Pyridoxine 5-phosphate + hydrogenphosphate in the cytosol. pyridoxine 5-phosphate synthase (EC 2.6.99.2), encoded by 882875.3.3860.peg.
- O2 + Pyridoxine 5-phosphate -> Hydrogen peroxide + Pyridoxal 5-phosphate in the cytosol. Pyridoxine 5-Phosphate Oxidase (EC 1.4.3.5), encoded by 882875.3.4090.peg.
- Water + Pyridoxal 5-phosphate -> hydrogenphosphate + Pyridoxal in the cytosol. Pyridoxal 5-Phosphate Phosphatase (EC 3.1.3.74), encoded by 882875.3.2776_16.peg or 882875.3.394_16.peg.
- ATP + Pyridoxal -> ADP + proton + Pyridoxal 5-phosphate in the cytosol. Pyridoxal Kinase (EC 2.7.1.35), encoded by 882875.3.2885_11.peg or 882875.3.4088_11.peg.
- Nicotinamide adenine dinucleotide + Pyridoxine 5-phosphate -> proton + Nicotinamide adenine dinucleotide - reduced + Pyridoxal 5-phosphate in the cytosol. pyridoxine 5-phosphate oxidase (anaerboic (EC 1.4.3.5), no gene assigned.
- 4-Phospho-D-erythronate + Nicotinamide adenine dinucleotide <-> proton + Nicotinamide adenine dinucleotide - reduced + 2-Oxo-3-hydroxy-4-phosphobutanoate in the cytosol. Erythronate 4-phosphate (4per) dehydrogenase (EC 1.1.1.290), encoded by 882875.3.763_3.peg.
- L-glutamate + 2-Oxo-3-hydroxy-4-phosphobutanoate <-> 2-Oxoglutarate + O-Phospho-4-hydroxy-L-threonine in the cytosol. O-Phospho-4-hydroxy-L-threonine:2-oxoglutarate aminotransferase (EC 2.6.1.52), encoded by 882875.3.2611.peg.
- Water + O-Phospho-4-hydroxy-L-threonine -> 4-Hydroxy-L-threonine + hydrogenphosphate in the cytosol. 4-Hydroxy-L-threonine synthase (EC 4.2.3.1), encoded by SEEE1566_RS26735.
- Nicotinamide adenine dinucleotide + O-Phospho-4-hydroxy-L-threonine <-> 2-Amino-3-oxo-4-phosphonooxybutyrate + proton + Nicotinamide adenine dinucleotide - reduced in the cytosol. NAD-dependent threonine 4-phosphate dehydrogenase (EC 1.1.1.262), encoded by 882875.3.3001_6.peg.
- Glyceraldehyde 3-phosphate + L-glutamine + D-ribulose 5-phosphate(2-) -> L-glutamate + 3 Water + proton + hydrogenphosphate + Pyridoxal 5-phosphate in the cytosol. Pyridoxine biosynthesis glutamine amidotransferase (EC 2.4.2.-), no gene assigned.
- ATP + Pyridoxamine -> ADP + proton + Pyridoxamine 5-phosphate in the cytosol. Pyridoxamine Kinase (EC 2.7.1.35), encoded by SEEE1566_RS42940 or SEEE1566_RS37385.
- Water + O2 + Pyridoxamine 5-phosphate -> Hydrogen peroxide + Ammonium + Pyridoxal 5-phosphate in the cytosol. Pyridoxamine 5-Phosphate Oxidase (EC 1.4.3.5), encoded by SEEE1566_RS42950.
- ATP + Pyridoxine -> ADP + proton + Pyridoxine 5-phosphate in the cytosol. Pyridoxine Kinase (EC 2.7.1.35), encoded by SEEE1566_RS37385 or SEEE1566_RS42940.

Subsystem: Vitamin B6 metabolism